KBase model GCF_000828835.1: Terpenoid backbone biosynthesis
Organism: Thioploca ingrica
12 reactions and 8 genes.
The model file names no subsystems; reactions are grouped by the subsystem or pathway that their identifiers have in BiGG, VMH, KEGG or MetaCyc, so a group may be only a fragment of its pathway.

- NADPH + H+ + 1-Hydroxy-2-methyl-2-butenyl 4-diphosphate -> H2O + NADP + DMAPP in the cytosol. dimethyallyl diphosphate:NADP+ oxidoreductase (EC 1.17.1.2), encoded by THII_RS17580.
- Isopentenyldiphosphate + DMAPP -> PPi + H+ + Geranyldiphosphate in the cytosol. Dimethylallyl-diphosphate:isopentenyl-diphosphate (EC 2.5.1.1), encoded by THII_RS17605 and THII_RS06705.
- Isopentenyldiphosphate + Geranyldiphosphate -> PPi + H+ + Farnesyldiphosphate in the cytosol. Geranyl-diphosphate:isopentenyl-diphosphate geranyltrans-transferase (EC 2.5.1.10), encoded by THII_RS17605 and THII_RS06705.
- Isopentenyldiphosphate + Farnesyldiphosphate -> PPi + H+ + Geranylgeranyl diphosphate in the cytosol. trans,trans-Farnesyl-diphosphate:isopentenyl-diphosphate farnesyltranstransferase (EC 2.5.1.29), encoded by THII_RS17605.
- 8 Isopentenyldiphosphate + Farnesyldiphosphate <-> 8 PPi + 8 H+ + Bactoprenyl diphosphate in the cytosol. Undecaprenyl diphosphate synthase (EC 2.5.1.31), encoded by THII_RS08555.
- NADP + 2-C-methyl-D-erythritol4-phosphate <-> NADPH + H+ + 1-deoxy-D-xylulose5-phosphate in the cytosol. 1-Deoxy-D-xylulose-5-phosphate isomeroreductase (EC 1.1.1.267), encoded by THII_RS08545.
- NADH + H+ + 1-Hydroxy-2-methyl-2-butenyl 4-diphosphate -> H2O + NAD + DMAPP in the cytosol. 1-hydroxy-2-methyl-2-(E)-butenyl 4-diphosphate reductase (dmpp) (EC 1.17.1.2), encoded by THII_RS17580.
- NADH + H+ + 1-Hydroxy-2-methyl-2-butenyl 4-diphosphate -> H2O + NAD + Isopentenyldiphosphate in the cytosol. isopentenyl-diphosphate:NAD+ oxidoreductase (EC 1.17.1.2), encoded by THII_RS17580.
- CTP + 2-C-methyl-D-erythritol4-phosphate <-> PPi + 4--cytidine5-diphospho-2-C-methyl-D-erythritol in the cytosol. CTP: 2-C-Methyl-D-erythritol 4-phosphate cytidylyltransferase (EC 2.7.7.60), encoded by THII_RS01815.
- ATP + 4--cytidine5-diphospho-2-C-methyl-D-erythritol <-> ADP + H+ + 2-phospho-4--cytidine5-diphospho-2-C-methyl-D-erythritol in the cytosol. ATP:4-(Cytidine 5'-diphospho)-2-C-methyl-D-erythritol 2-phosphotransferase (EC 2.7.1.148), encoded by THII_RS11400.
- 2-phospho-4--cytidine5-diphospho-2-C-methyl-D-erythritol <-> CMP + 2-C-methyl-D-erythritol2-4-cyclodiphosphate in the cytosol. 2-Phospho-4-(cytidine 5'-diphospho)-2-C-methyl-D-erythritol CMP-lyase (cyclizing) (EC 4.6.1.12), encoded by THII_RS01810.
- NADPH + H+ + 1-Hydroxy-2-methyl-2-butenyl 4-diphosphate -> H2O + NADP + Isopentenyldiphosphate in the cytosol. isopentenyl-diphosphate:NAD(P)+ oxidoreductase (EC 1.17.1.2), encoded by THII_RS17580.

Genes: THII_RS17580, THII_RS17605, THII_RS08545, THII_RS01810, THII_RS11400, THII_RS01815, THII_RS06705, THII_RS08555